Benzoate degradation in Lautropia mirabilis
Subsystem of 47671.4 (emmamglass/ProbioticsAndWomensHealth), a genome-scale metabolic model of Lautropia mirabilis. It holds 9 reactions and 12 genes.
The model file names no subsystems; reactions are grouped by the subsystem or pathway that their identifiers have in BiGG, VMH, KEGG or MetaCyc, so a group may be only a fragment of its pathway.
Identifiers like mbah:HYN46_08670 are KEGG genes, often of other species, which seem to stand in for this genome's matching genes.

1. 3-hydroxypimeloyl-CoA:NAD+ oxidoreductase, EC 1.1.1.259
   3-Hydroxypimelyl-CoA + NAD <-> 3-Ketopimelyl-CoA + NADH + H+  (cytosol)
   Genes: mbah:HYN46_08670 or fgu:SD28_06830

2. 4-Carboxymuconolactone carboxy-lyase, EC 4.1.1.44
   4-Carboxymuconolactone + H+ -> CO2 + 3-oxoadipate-enol-lactone  (cytosol)
   Genes: vbc:C5Q97_18630 or lmir:NCTC12852_02472 or cvt:B843_02680

3. 4-Carboxymethylbut-3-en-4-olide enol-lactonohydrolase, EC 3.1.1.24
   3-oxoadipate-enol-lactone + H2O <-> 3-Oxoadipate + H+  (cytosol)
   Genes: nel:NELON_10010 or nmv:NITMOv2_4059

4. (S)-3-Hydroxybutanoyl-CoA:NADP+ oxidoreductase, EC 1.1.1.157
   NADPH + H+ + Acetoacetyl-CoA <-> NADP + (S)-3-Hydroxybutyryl-CoA  (cytosol)
   Genes: lmir:NCTC12852_00641

5. Benzoate:CoA ligase (AMP-forming), EC 6.2.1.25
   ATP + CoA + Benzoate -> Benzoyl-CoA + PPi + AMP + H+  (cytosol)
   Genes: eba:ebA2757

6. benzoate 1,2-dioxygenase, EC 1.14.12.10
   NADH + O2 + H+ + Benzoate -> cis-1,2-dihydroxybenzoate + NAD  (cytosol)
   Genes: kpx:PMK1_04211

7. rxn03898, EC 1.14.12.10
   NADPH + O2 + H+ + Benzoate -> NADP + cis-1,2-dihydroxybenzoate  (cytosol)
   Genes: kpx:PMK1_04211

8. 2-Carboxy-2,5-dihydro-5-oxofuran-2-acetate lyase (decyclizing), EC 5.5.1.2
   4-Carboxymuconolactone -> 3-Carboxy-cis,cis-muconate + H+  (cytosol)
   Genes: lmir:NCTC12852_00492

9. 2-Hydroxy-4-oxobutane-1,2,4-tricarboxylate 2,3-hydro-lyase, EC 4.2.1.83
   4-Carboxy-4-hydroxy-2-oxoadipate <-> 4-Oxalomesaconate + H2O  (cytosol)
   Genes: acad:UA74_15750

Genes: mbah:HYN46_08670, fgu:SD28_06830, nel:NELON_10010, nmv:NITMOv2_4059, vbc:C5Q97_18630, lmir:NCTC12852_02472, cvt:B843_02680, lmir:NCTC12852_00641, eba:ebA2757, kpx:PMK1_04211, lmir:NCTC12852_00492, acad:UA74_15750